Pathway: Carbon metabolism - Mycoplasmopsis canis PG 14
KEGG pathway mck01200
Organism: Mycoplasmopsis canis PG 14 (Prokaryotes > Bacteria > Mycoplasmatota > Mycoplasmopsis)
Derived from the reference map by orthology, which does not show that the pathway is active here.
Class: Pathway map

Glycolysis (Embden-Meyerhof pathway), glucose => pyruvate (module M00001, complete in this genome)
1) alpha-D-Glucose => alpha-D-Glucose 6-phosphate. ATP + alpha-D-Glucose <=> ADP + alpha-D-Glucose 6-phosphate (R01786, EC 2.7.1.2). Catalysed by glucokinase: AXW82_02495.
2) alpha-D-Glucose 6-phosphate <=> D-Fructose 6-phosphate (R13199, EC 5.3.1.9). Catalysed by glucose-6-phosphate isomerase: AXW82_00755.
3) D-Fructose 6-phosphate => D-Fructose 1,6-bisphosphate. ATP + D-Fructose 6-phosphate <=> ADP + D-Fructose 1,6-bisphosphate (R00756, EC 2.7.1.11). Catalysed by 6-phosphofructokinase 1: AXW82_00325.
4) D-Fructose 1,6-bisphosphate <=> Glycerone phosphate + D-Glyceraldehyde 3-phosphate (R01068, EC 4.1.2.13). Catalysed by fructose-bisphosphate aldolase, class II: AXW82_01965.
5) Glycerone phosphate <=> D-Glyceraldehyde 3-phosphate. D-Glyceraldehyde 3-phosphate <=> Glycerone phosphate (R01015, EC 5.3.1.1). Catalysed by triosephosphate isomerase (TIM): AXW82_00250.
6) D-Glyceraldehyde 3-phosphate <=> 3-Phospho-D-glyceroyl phosphate. D-Glyceraldehyde 3-phosphate + Orthophosphate + NAD+ <=> 3-Phospho-D-glyceroyl phosphate + NADH + H+ (R01061, EC 1.2.1.12). Catalysed by glyceraldehyde 3-phosphate dehydrogenase (phosphorylating): AXW82_00530.
7) 3-Phospho-D-glyceroyl phosphate <=> 3-Phospho-D-glycerate. ATP + 3-Phospho-D-glycerate <=> ADP + 3-Phospho-D-glyceroyl phosphate (R01512, EC 2.7.2.3). Catalysed by phosphoglycerate kinase: AXW82_00475.
8) 3-Phospho-D-glycerate <=> 2-Phospho-D-glycerate. 2-Phospho-D-glycerate <=> 3-Phospho-D-glycerate (R01518, EC 5.4.2.12). Catalysed by 2,3-bisphosphoglycerate-independent phosphoglycerate mutase: AXW82_01235.
9) 2-Phospho-D-glycerate <=> Phosphoenolpyruvate. 2-Phospho-D-glycerate <=> Phosphoenolpyruvate + H2O (R00658, EC 4.2.1.11). Catalysed by enolase 1/2/3: AXW82_00145.
10) Phosphoenolpyruvate => Pyruvate. ATP + Pyruvate <=> ADP + Phosphoenolpyruvate (R00200, EC 2.7.1.40). Catalysed by pyruvate kinase: AXW82_03050.

Reductive pentose phosphate cycle (Calvin cycle) (module M00165, partly present)
1) CO2 + D-Ribulose 1,5-bisphosphate => 3-Phospho-D-glycerate. Reaction R00024. No gene is listed for this step.
2) 3-Phospho-D-glycerate <=> 3-Phospho-D-glyceroyl phosphate. Reaction R01512 (AXW82_00475), as in step 7 of module M00001.
3) 3-Phospho-D-glyceroyl phosphate <=> D-Glyceraldehyde 3-phosphate. Reaction R01061 (AXW82_00530), as in step 6 of module M00001.
4) D-Glyceraldehyde 3-phosphate <=> Glycerone phosphate. Reaction R01015 (AXW82_00250), as in step 5 of module M00001.
5) D-Glyceraldehyde 3-phosphate + Glycerone phosphate <=> D-Fructose 1,6-bisphosphate. Reaction R01068 (AXW82_01965), as in step 4 of module M00001.
6) D-Fructose 1,6-bisphosphate => D-Fructose 6-phosphate. Reaction R00762. No gene is listed for this step.
7) D-Fructose 6-phosphate + D-Glyceraldehyde 3-phosphate <=> D-Erythrose 4-phosphate + D-Xylulose 5-phosphate. Reaction R01067. No gene is listed for this step.
8) D-Erythrose 4-phosphate + Glycerone phosphate => Sedoheptulose 1,7-bisphosphate. Sedoheptulose 1,7-bisphosphate <=> Glycerone phosphate + D-Erythrose 4-phosphate (R01829, EC 4.1.2.13). Catalysed by fructose-bisphosphate aldolase, class II: AXW82_01965.
9) From the product of step 7: D-Erythrose 4-phosphate + D-Fructose 6-phosphate <=> Sedoheptulose 7-phosphate + D-Glyceraldehyde 3-phosphate. Reaction R08575. No gene is listed for this step.
10) From the product of step 8: Sedoheptulose 1,7-bisphosphate => Sedoheptulose 7-phosphate. Reaction R01845. No gene is listed for this step.
11) Sedoheptulose 7-phosphate + D-Glyceraldehyde 3-phosphate <=> D-Ribose 5-phosphate + D-Xylulose 5-phosphate. Reaction R01641. No gene is listed for this step.
12) D-Ribose 5-phosphate <=> D-Ribulose 5-phosphate (R01056, EC 5.3.1.6). Catalysed by ribose 5-phosphate isomerase B: AXW82_01425.
13) From the product of step 11: D-Xylulose 5-phosphate <=> D-Ribulose 5-phosphate. D-Ribulose 5-phosphate <=> D-Xylulose 5-phosphate (R01529, EC 5.1.3.1). Catalysed by ribulose-phosphate 3-epimerase: AXW82_02670.
14) D-Ribulose 5-phosphate => D-Ribulose 1,5-bisphosphate. Reaction R01523. No gene is listed for this step.

Further reactions
* Glycine => L-Serine. 5,10-Methylenetetrahydrofolate + Glycine + H2O <=> Tetrahydrofolate + L-Serine (R00945, EC 2.1.2.1). Catalysed by glycine hydroxymethyltransferase: glyA (AXW82_00830).
* Glycine => Ammonia. Glycine + Tetrahydrofolate + NAD+ <=> 5,10-Methylenetetrahydrofolate + Ammonia + CO2 + NADH + H+ (R01221, EC 1.4.1.27). Catalysed by dihydrolipoyl dehydrogenase: AXW82_01810.
* Acetate <=> Acetyl phosphate. ATP + Acetate <=> ADP + Acetyl phosphate (R00315, EC 2.7.2.1). Catalysed by acetate kinase: AXW82_02080.
* 10-Formyltetrahydrofolate => 5,10-Methenyltetrahydrofolate. 5,10-Methenyltetrahydrofolate + H2O <=> 10-Formyltetrahydrofolate + H+ (R01655, EC 3.5.4.9). Catalysed by methylenetetrahydrofolate dehydrogenase (NADP+) / methenyltetrahydrofolate cyclohydrolase: AXW82_00320.
* 5,10-Methenyltetrahydrofolate => 5,10-Methylenetetrahydrofolate. 5,10-Methylenetetrahydrofolate + NADP+ <=> 5,10-Methenyltetrahydrofolate + NADPH (R01220, EC 1.5.1.5). Catalysed by methylenetetrahydrofolate dehydrogenase (NADP+) / methenyltetrahydrofolate cyclohydrolase: AXW82_00320.
* Dihydrolipoylprotein => Lipoylprotein. Dihydrolipoylprotein + NAD+ <=> Lipoylprotein + NADH + H+ (R03815, EC 1.8.1.4). Catalysed by dihydrolipoyl dehydrogenase: AXW82_01810.
* D-Ribose 5-phosphate <=> 5-Phospho-alpha-D-ribose 1-diphosphate. ATP + D-Ribose 5-phosphate <=> AMP + 5-Phospho-alpha-D-ribose 1-diphosphate (R01049, EC 2.7.6.1). Catalysed by ribose-phosphate pyrophosphokinase: AXW82_03065.
* Pyruvate => Acetyl-CoA. Pyruvate + CoA + NAD+ <=> Acetyl-CoA + CO2 + NADH + H+ (R00209, EC 1.2.1.104). Catalysed by dihydrolipoyl dehydrogenase: AXW82_01810.
* 2-Oxoglutarate => Succinyl-CoA. 2-Oxoglutarate + CoA + NAD+ <=> Succinyl-CoA + CO2 + NADH + H+ (R08549, EC 1.2.1.105). Catalysed by dihydrolipoyl dehydrogenase: AXW82_01810.
* alpha-D-Glucose 6-phosphate <=> beta-D-Fructose 6-phosphate (R02740, EC 5.3.1.9). Catalysed by glucose-6-phosphate isomerase: AXW82_00755.

Modules complete in this genome
* Glycolysis, core module involving three-carbon compounds (M00002)
* PRPP biosynthesis, ribose-5P => PRPP (M00005)
* Glycolysis (Embden-Meyerhof pathway), glucose => pyruvate (M00001)
